One subsystem of AGORA 1.03 Acidaminococcus fermentans DSM 20731, a genome-scale metabolic model of Acidaminococcus fermentans DSM 20731: 16 reactions and 15 genes.

- acetate + ATP <-> Acetyl phosphate + ADP in the cytosol. acetate kinase (EC 2.7.2.1, 2.7.2.15), encoded by g.2555.peg.298.
- Acetyl-CoA + hydrogenphosphate <-> Acetyl phosphate + Coenzyme A in the cytosol. phosphotransacetylase (EC 2.3.1.8), encoded by g.2555.peg.128.
- D-Glyceraldehyde + proton + Nicotinamide adenine dinucleotide - reduced <-> Glycerol + Nicotinamide adenine dinucleotide in the cytosol. alcohol dehydrogenase (glycerol) (EC 1.1.1.21, 1.1.1.72), encoded by g.2555.peg.1706.
- butanol + Nicotinamide adenine dinucleotide <-> Butanal + proton + Nicotinamide adenine dinucleotide - reduced in the cytosol. alcohol dehydrogenase (butanol) (EC 1.1.1, 1.1.1.-), encoded by g.2555.peg.1075 and unknown gene.
- 2 Ferricytochrome c + (S)-lactate -> 2 Ferrocytochrome C + 2 proton + pyruvate in the cytosol. L-Lactate dehydrogenase, irreversible, encoded by g.2555.peg.139 or g.2555.peg.1787 or g.2555.peg.322.
- (R)-lactate + Nicotinamide adenine dinucleotide <-> proton + Nicotinamide adenine dinucleotide - reduced + pyruvate in the cytosol. D-Lactate Dehydrogenase (EC 1.1.1.28), encoded by g.2555.peg.2019 or g.2555.peg.2019.
- Coenzyme A + pyruvate -> Acetyl-CoA + Formate in the cytosol. pyruvate formate lyase (EC 2.3.1.54), encoded by g.2555.peg.1280 or g.2555.peg.1383.
- Acetyl-CoA + Carboxybiotin-carboxyl-carrier protein -> Holocarboxylase (biotin covalent bound to Lys residue of apoC) + Malonyl-CoA in the cytosol. Acetyl-CoA:carbon-dioxide ligase (ADP-forming), encoded by g.2555.peg.929 and g.2555.peg.929.
- Acetyl-CoA + carbon dioxide + Reduced ferredoxin <-> Coenzyme A + Oxidized ferredoxin + proton + pyruvate in the cytosol. Pyruvate-flavodoxin oxidoreductase (EC 1.2.7.-), encoded by g.2555.peg.1797.
- (S)-lactate + Ubiquinone-8 -> pyruvate + Ubiquinol-8 in the cytosol. L-Lactate dehydrogenase (ubiquinone) (EC 1.1.2.3), encoded by g.2555.peg.139 or g.2555.peg.1787 or g.2555.peg.322.
- (S)-lactate + Menaquinone 8 -> Menaquinol 8 + pyruvate in the cytosol. L-Lactate dehydrogenase (menaquinone) (EC 1.1.2.3), encoded by g.2555.peg.322 or g.2555.peg.1787 or g.2555.peg.139.
- (S)-malate(2-) + Nicotinamide adenine dinucleotide phosphate -> carbon dioxide + Nicotinamide adenine dinucleotide phosphate - reduced + pyruvate in the cytosol. Malic Enzyme (NADP) (EC 1.1.1.40), encoded by g.2555.peg.1595.
- 2 Ferricytochrome c + (R)-lactate -> 2 Ferrocytochrome C + 2 proton + pyruvate in the cytosol. D-Lactate dehydrogenase irreversible, encoded by g.2555.peg.2019.
- Water + (R)-S-lactoylglutathionate(1-) -> Reduced glutathione + proton + (R)-lactate in the cytosol. Hydroxyacylglutathione Hydrolase (EC 3.1.2.6), encoded by g.2555.peg.126.
- Reduced glutathione + methylglyoxal -> (R)-S-lactoylglutathionate(1-) in the cytosol. Lactoylglutathione Lyase (EC 4.4.1.5), encoded by g.2555.peg.1921.
- (R)-lactate + Ubiquinone-8 -> pyruvate + Ubiquinol-8 in the cytosol. D-lactate dehydrogenase, encoded by g.2555.peg.2019.

Subsystem: Pyruvate metabolism